224308.43 (emmamglass/ProbioticsAndWomensHealth): D-Glutamine and D-glutamate metabolism
Organism: Bacillus subtilis subsp. subtilis str. 168
4 reactions and 7 genes.
The model file names no subsystems; reactions are grouped by the subsystem or pathway that their identifiers have in BiGG, VMH, KEGG or MetaCyc, so a group may be only a fragment of its pathway.
Identifiers like bsu:BSU26810 are KEGG genes, often of other species, which seem to stand in for this genome's matching genes.

reaction | equation | compartment | EC | gene rule | PMID
rxn00193_c: Glutamate Racemase | L-Glutamate <=> D-Glutamate | cytosol | 5.1.1.3 | bsu:BSU26810 or bsut:BSUB_03027 | -
rxn02008_c: UDP-N-acetylmuramoyl-L-alanine:D-glutamate ligase(ADP-forming) | UDP-N-acetylmuramoyl-L-alanine + ATP + D-Glutamate => UDP-N-acetylmuramoyl-L-alanyl-D-glutamate + ADP + Phosphate + H+ | cytosol | 6.3.2.9 | bsu:BSU15200 | -
rxn01153_c: D-Glutamine amidohydrolase | D-Glutamine + H2O => NH3 + D-Glutamate | cytosol | 3.5.1.2, 3.5.1.35, 3.5.1.38 | bsu:BSU14830 or bsu:BSU02430 or hht:F506_08165 | -
rxn02286_c: UDP-N-acetylmuramate:L-alanine ligase (ADP-forming) | ATP + L-Alanine + UDP-MurNAc => ADP + Phosphate + H+ + UDP-N-acetylmuramoyl-L-alanine | cytosol | 6.3.2.8 | bsu:BSU29790 | -